AGORA2 Escherichia coli MA6, a genome-scale metabolic model of Escherichia coli MA6: subsystems with one or two reactions

Polycyclic aromatic hydrocarbon degradation
- 1-Hydroxy-2-naphthoate + 2 H+ + NADH + O2 → 1,2-Naphthalenediol + CO2 + H2O + NAD+ in the cytosol. Salicylate hydroxylase (EC 1.14.13.1), encoded by WP_000170147.1.
- H+ + NADH + O2 + Salicylic acid, o-Hydroxybenzoic acid → Catechol + CO2 + H2O + NAD+ in the cytosol. salicylate,NADH:oxygen oxidoreductase (1-hydroxylating, decarboxylating) (EC 1.14.13.1), encoded by WP_000170147.1.

Zeatin biosynthesis
- ATP + Dimethylallyl diphosphate + H+ ⇌ Isopentenyladenosine-5-triphosphate + Diphosphate in the cytosol. 2-Isopentenyl-diphosphate:ATP delta2-isopentenyltransferase, encoded by WP_000764731.1 or BE28_RS05130.
- ADP + Dimethylallyl diphosphate + H+ ⇌ Isopnetenyladenosine-5-diphosphate + Diphosphate in the cytosol. 2-Isopentenyl-diphosphate:ADP delta2-isopentenyltransferase, encoded by BE28_RS05130 or WP_000764731.1.

Toluene degradation
- (Hydroxymethylphenyl)succinyl-CoA + NAD+ ⇌ Benzoylsuccinyl-CoA + H+ + NADH in the cytosol. (3S)-3-Hydroxyacyl-CoA:NAD+ oxidoreductase, encoded by BE28_RS01685 or BE28_RS09165.
- 4-Methylmuconolactone ⇌ 3-Methylmuconolactone in the cytosol. 4-Carboxymethyl-4-methylbut-2-en-1,4-olide methylmutase, encoded by WP_001295318.1.

Carbon fixation pathways in prokaryotes
- 3-hydroxypropanoyl-CoA(4-) ⇌ H2O + acryloyl-CoA(4-) in the cytosol. 3-Hydroxypropionyl-CoA hydro-lyase, encoded by (BE28_RS09165 or BE28_RS01685) or (WP_001069467.1 or BE28_RS12250).

Glycine, serine and threonine metabolism
- 2-Aminobut-2-enoate + H2O ⇌ 2-Oxobutanoate + Ammonium in the cytosol. 2-Aminobut-2-enoate aminohydrolase (spontaneous), encoded by BE28_RS11670.

Atrazine degradation
- Biuret + H2O ⇌ Allophanate + Ammonium in the cytosol. biuret amidohydrolase, encoded by WP_000114984.1 or BE28_RS04675.
- Biuret + H2O + H+ ⇌ CO2 + Ammonium + Urea in the cytosol. Biuret amidohydrolase, encoded by BE28_RS04675 or WP_000114984.1.

Transport, extracellular
- Benzamide [extracellular space] ⇌ Benzamide [periplasm]. Benzamide diffusion extracellular to periplasm, no gene assigned.

C5-branched dibasic acid metabolism
- (3S)-Citryl-CoA ⇌ Acetyl-CoA + H+ + Oxaloacetate in the cytosol. (3S)-citryl-CoA oxaloacetate-lyase (acetyl-CoA-forming), encoded by WP_000478717.1 or BE28_RS16825.

Oxidative phosphorylation
- 2 Ferrocytochrome C + Hydrogen peroxide + 2 H+ → 2 Ferricytochrome c + 2 H2O in the cytosol. Cytochrome c peroxidase (EC 1.11.1.5), encoded by WP_000784815.1.
- H2O + Diphosphate → H+ + 2 phosphate in the cytosol. Inorganic Diphosphatase (EC 3.6.1.1), encoded by BE28_RS24370 or WP_000055075.1.

Steroid metabolism
- 25(S)-trihydroxycoprostanoyl-CoA + NAD+ ⇌ 3a,7a-Dihydroxy-5b-24-oxocholestanoyl-CoA + H+ + NADH in the cytosol. 3alpha,7alpha,24-trihydroxy-5beta-cholestanoyl-CoA oxidoreductase (NAD), encoded by BE28_RS09165 or BE28_RS01685.
- 11-deoxycorticosterone ⇌ 20-Hydroxy-3-oxopregn-4-en-21-al in the cytosol. 11-Deoxycorticosterone ketol-isomerase, encoded by BE28_RS07090 or WP_001033898.1.

Biosynthesis of siderophore group nonribosomal peptides
- H2O + Isochorismate → 2,3-Dihydro-2,3-dihydroxybenzoate + Pyruvate in the cytosol. isochorismatase (EC 3.3.2.1), encoded by BE28_RS20420 or WP_000891621.1.
- 2,3-Dihydro-2,3-dihydroxybenzoate + NAD+ ⇌ 2,3-Dihydroxybenzoate + H+ + NADH in the cytosol. 2,3-dihydro-2,3-dihydroxybenzoate dehydrogenase (EC 1.3.1.28), encoded by BE28_RS20415.

Polyketide sugar unit biosynthesis
- CDP-4-dehydro-3-6-dideoxy-D-glucose + H2O + NAD+ ⇌ CDP-4-dehydro-6-deoxy-D-glucose + H+ + NADH in the cytosol. CDP-4-dehydro-3,6-dideoxy-D-glucose:NAD+ 3-oxydoreductase, encoded by WP_000667043.1 or WP_000643340.1.
- CDP-4-dehydro-3-6-dideoxy-D-glucose + H2O + NADP+ ⇌ CDP-4-dehydro-6-deoxy-D-glucose + H+ + NADPH in the cytosol. CDP-4-dehydro-3,6-dideoxy-D-glucose:NADP+ 3-oxydoreductase, encoded by WP_000643340.1 or WP_000667043.1.

Nicotine degradation
- 2,3-Dimethylmalate ⇌ Propionate + Pyruvate in the cytosol. 2,3-Dimethylmalate pyruvate-lyase, encoded by WP_000640002.1.

Diterpenoid biosynthesis
- 2-Oxoglutarate + Gibberellin A9 + O2 ⇌ CO2 + Gibberellin A4 + Succinate in the cytosol. (Gibberellin-9),2-oxoglutarate:oxygen oxidoreductase (3beta-hydroxylating), encoded by WP_000004024.1.
- 2-Oxoglutarate + Gibberellin 20 + O2 → CO2 + Gibberellin 1 + Succinate in the cytosol. (Gibberellin-20),2-oxoglutarate:oxygen oxidoreductase (3beta-hydroxylating), encoded by WP_000004024.1.

Heparan sulfate degradation
- H2O + Lactulose → D-Fructose + D-Galactose in the cytosol. B-galactosidase (Lactulose), encoded by 1005557.3.4226_12.peg or 1005557.3.819_12.peg.

tRNA Charging
- L-Glutamyl-tRNA(Glu) + H+ + NADPH → L-Glutamate 1-semialdehyde + NADP+ + tRNA (Glu) in the cytosol. glutamyl-tRNA reductase (EC 1.2.1.70), encoded by BE28_RS15775 or WP_001299679.1.
- ATP + L-glutamate + tRNA (Glu) → AMP + L-Glutamyl-tRNA(Glu) + Diphosphate in the cytosol. Glutamyl-tRNA synthetase (EC 6.1.1.17), encoded by BE28_RS08900.

Glycosphingolipid metabolism
- gibberellin A1(1-) + H2O → GA2 + D-Galactose in the cytosol. Beta-Galactosidase (EC 3.2.1.23), encoded by WP_000177948.1 or BE28_RS21595.

Arachidonic acid metabolism
- 5(S)-HPETE(1-) + 2 Reduced glutathione → 5(S)-HETE + Oxidized glutathione + H2O in the cytosol. Glutathione Peroxidase (EC 1.11.1.9), encoded by BE28_RS12945 or WP_001154193.1.

Bile acid synthesis
- 3a,7a-Dihydroxy-5b-24-oxocholestanoyl-CoA + CoA → chenodeoxycholoyl coenzyme a + Propanoyl-CoA in the cytosol. Propanoyl Coenzyme A C-Acyltransferase cytosolic, encoded by BE28_RS21605 or WP_001301800.1.
- NAD+ + 5beta-cholestane-3alpha,7alpha,26-triol ⇌ H+ + NADH + 3alpha,7alpha-dihydroxy-5beta-cholestan-26-al in the cytosol. Alcohol Dehydrogenase Bile Acid Biosynthesis, encoded by BE28_RS15640 or BE28_RS03105 or BE28_RS14325 or BE28_RS21680 or BE28_RS24200.

Histone phosphorylation
- Protein serine ⇌ [Protein]-D-serine in the cytosol. [Protein]-L-serine epimerase, encoded by BE28_RS01060 or WP_000201819.1.
- ATP + Protein histidine → ADP + H+ + Protein N-pros-phosphohistidine in the cytosol. ATP:protein-L-histidine N(pi)-phosphotransferase, encoded by BE28_RS05430 or BE28_RS09380 or WP_000095707.1.

Limonene and pinene degradation
- cis-2-Methyl-5-isopropylhexa-2,5-dienal + H2O + NAD+ ⇌ cis-2-Methyl-5-isopropylhexa-2,5-dienoic acid + 2 H+ + NADH in the cytosol. cis-2-Methyl-5-isopropylhexa-2,5-dienal dehydrogenase, encoded by WP_000799956.1 or BE28_RS04050.
- H2O + NAD+ + trans-2-Methyl-5-isopropylhexa-2,5-dienal ⇌ 2 H+ + NADH + trans-2-Methyl-5-isopropylhexa-2,5-dienoic acid in the cytosol. trans-2-Methyl-5-isopropylhexa-2,5-dienal dehydrogenase, encoded by BE28_RS04050 or WP_000799956.1.

D-Arginine and D-ornithine metabolism
- Ornithine ⇌ D-ornithinium(1+) in the cytosol. Ornithine racemase, encoded by BE28_RS01685 or BE28_RS09165.

Cyanoamino acid metabolism
- (Z)-Phenylacetaldehyde oxime ⇌ Benzyl cyanide + H2O in the cytosol. (Z)-phenylacetaldehyde-oxime hydro-lyase, encoded by BE28_RS00575 or BE28_RS15845.

CoA catabolism
- H2O + pantetheine → cysteaminium + (R)-Pantothenate in the cytosol. (R)-Pantetheine Amidohydrolase (EC 3.5.1.92), encoded by BE28_RS12785 or WP_000368529.1.
- N-[(R)-pantothenoyl]-L-cysteinate + ATP ⇌ N-((R)-4-Phosphopantothenoyl)-L-cysteine + ADP + H+ in the cytosol. ATP:Pantothenate 4-Phosphotransferase (EC 2.7.1.33), encoded by BE28_RS01045.

Lipoate metabolism
- ATP + Lipoate ⇌ lipoyl-AMP(1-) + Diphosphate in the cytosol. RE1944 (EC 2.3.1.65), encoded by BE28_RS31980.

Isoquinoline alkaloid biosynthesis
- 1,2-Dehydroreticulinium + NADPH ⇌ NADP+ + (R)-Reticuline in the cytosol. (R)-reticuline:NADP+ oxidoreductase, encoded by BE28_RS03525 or WP_001143832.1.
- S-Adenosyl-L-methionine + Phospholipid olefinic fatty acid ⇌ S-Adenosyl-L-homocysteine + H+ + Phospholipid methylene fatty acid in the cytosol. S-Adenosyl-L-methionine:unsaturated-phospholipid methyltransferase, encoded by BE28_RS01740.

Carbon fixation in photosynthetic organisms
- H2O + Sedoheptulose 1,7-bisphosphate → phosphate + Sedoheptulose 7-phosphate in the cytosol. Sedoheptulose 1,7-bisphosphate 1-phosphohydrolase, encoded by BE28_RS10860.

Selenoamino acid metabolism
- H2O + Se-Adenosylselenohomocysteine → Adenosine + Selenohomocysteine in the cytosol. Se-Adenosylselenohomocysteine Hydrolase (EC 3.3.1.1), encoded by WP_000891621.1.
- ATP + H2O + Selenide → AMP + phosphate + Selenophosphate in the cytosol. Selenophosphate Synthase (EC 2.7.9.3), encoded by BE28_RS12685 or (WP_001302096.1 or WP_000371930.1).